Organism: Escherichia coli DH1
Category: Metabolite Pathway / Metabolic

## Description
Phospholipids are membrane components in E. coli. The major phospholipids of E. coli are phosphatidylethanolamine, phosphatidylglycerol, and cardiolipin. All phospholipids contain sn-glycerol-3-phosphate esterified with fatty acids at the sn-1 and sn-2 positions. The reaction starts from a glycerone phosphate (dihydroxyacetone phosphate) produced in glycolysis. The glycerone phosphate is transformed into an sn-glycerol 3-phosphate (glycerol 3 phosphate) by NADPH-driven glycerol-3-phosphate dehydrogenase. sn-Glycerol 3-phosphate is transformed to a 1-acyl-sn-glycerol 3-phosphate (lysophosphatidic acid). This can be achieved by an sn-glycerol-3-phosphate acyltransferase that interacts either with a long-chain acyl-CoA or with an acyl-[acp]. The 1-acyl-sn-glycerol 3-phosphate is transformed into a 1,2-diacyl-sn-glycerol 3-phosphate (phosphatidic acid) through a 1-acylglycerol-3-phosphate O-acyltransferase. This compound is then converted into a CPD-diacylglycerol through a CTP phosphatidate cytididyltransferase. CPD-diacylglycerol can be transformed either into an L-1-phosphatidylserine or an L-1-phosphatidylglycerol-phosphate through a phosphatidylserine synthase or a phosphatidylglycerophosphate synthase, respectively. The L-1-phosphatidylserine transforms into L-1-phosphatidylethanolamine through a phosphatidylserine decarboxylase. On the other hand, L-1-phosphatidylglycerol-phosphate gets transformed into an L-1-phosphatidyl-glycerol through a phosphatidylglycerophosphatase. These 2 products combine to produce a cardiolipin and an ethanolamine. The L-1 phosphatidyl-glycerol can also interact with cardiolipin synthase resulting in a glycerol and a cardiolipin.

## References
PMID 8041620, PMID 9278503, PMID 16738553, PMID 10074094, PMID 6251087, PMID 6997313, PMID 1557036, PMID 2995358, PMID 2002065, PMID 9205837, PMID 3042771, PMID 7610040, PMID 3003065, PMID 8195097, PMID 9097040, PMID 2846511, PMID 8940025

Pathway: Phospholipid Biosynthesis CL(14:0/12:0/14:0/12:0) (SMP0581395)